HS_578T_Zielinski_2017_core (PhysiCelldFBA/dfba_sbml_models): Reactions with no subsystem
Organism: Homo sapiens
21 reactions and 15 genes.

- 2 Acetyl-CoA ⇌ Acetoacetyl-CoA + Coenzyme A in the cytosol. acetyl-CoA C-acetyltransferase, encoded by ACAT2.
- Acetoacetyl-CoA + Acetyl-CoA + H2O → Coenzyme A + H+ + Hydroxymethylglutaryl-CoA in the cytosol. Hydroxymethylglutaryl CoA synthase (ir), encoded by HMGCS1 or HMGCS1.
- 2 Acetyl-CoA ⇌ Acetoacetyl-CoA + Coenzyme A in the mitochondrion. acetyl-CoA C-acetyltransferase, mitochondrial, encoded by (HADHA and HADHB) or ACAT1.
- N6-(1,2-Dicarboxyethyl)-AMP → AMP + Fumarate in the cytosol. adenylosuccinate lyase, encoded by ADSL or ADSL.
- (S)-2-[5-Amino-1-(5-phospho-D-ribosyl)imidazole-4-carboxamido]succinate → 5-Amino-1-(5-Phospho-D-ribosyl)imidazole-4-carboxamide + Fumarate in the cytosol. adenylosuccinate lyase, encoded by ADSL or ADSL.
- L-Aspartate + Carbamoyl phosphate ⇌ N-Carbamoyl-L-aspartate + H+ + Phosphate in the cytosol. aspartate carbamoyltransferase (reversible), encoded by CAD.
- 4,4-dimethylcholesta-8,14,24-trienol + H+ + Nicotinamide adenine dinucleotide phosphate - reduced ⇌ 4,4-dimethylzymosterol + Nicotinamide adenine dinucleotide phosphate in the endoplasmic reticulum. C-14 sterol reductase, encoded by TM7SF2.
- Acetyl-CoA + L-Carnitine ⇌ O-Acetylcarnitine + Coenzyme A in the cytosol. carnitine O-acetyltransferase, no gene assigned.
- CMP + CTP ⇌ 2 CDP in the cytosol. cytidylate kinase (CMP,CTP), encoded by CMPK1.
- L-Glutamate + H2O + Nicotinamide adenine dinucleotide → 2-Oxoglutarate + H+ + Nicotinamide adenine dinucleotide - reduced + Ammonium in the mitochondrion. glutamate dehydrogenase (NAD) (mitochondrial), encoded by GLUD2 or GLUD1.
- Isocitrate + Nicotinamide adenine dinucleotide phosphate ⇌ 2-Oxoglutarate + CO2 + Nicotinamide adenine dinucleotide phosphate - reduced in the mitochondrion. Isocitrate dehydrogenase (NADP+), encoded by IDH2.
- H+ + Bicarbonate ⇌ carbonic acid in the cytosol. carboxylic acid dissociation, no gene assigned.
- H2O + Stearoyl-CoA (n-C18:0CoA) ⇌ Coenzyme A + H+ + octadecanoate (n-C18:0) in the cytosol. RE0344C, encoded by ACOT6 or ACOT1 or BAAT.
- 0.587929 L-Alanine [cytosol] + 0.38028 L-Arginine [cytosol] + 0.323313 L-Asparagine [cytosol] + 0.261396 L-Aspartate [cytosol] + 35 ATP [cytosol] + 0.000623017 cardiolipin (homo sapiens) [cytosol] + 0.0333691 CTP [cytosol] + 0.00103012 diacylglycerol (homo sapiens) [cytosol] + 0.0164563 dATP [cytosol] + 0.0110439 dCTP [cytosol] + 0.0110196 dGTP [cytosol] + 0.0164436 dTTP [cytosol] + 0.319051 L-Glutamine [cytosol] + 0.387401 L-Glutamate [cytosol] + 0.504294 Glycine [cytosol] + 0.034411 glycogen, structure 2 (glycogenin-1,6-{7[1,4-Glc], 4[1,4-Glc]}) [cytosol] + 0.0558562 GTP [cytosol] + 35 H2O [cytosol] + 0.00827681 Hexadecanoate (n-C16:0) [cytosol] + 0.00330885 Hexadecenoate (n-C16:1) [cytosol] + 0.319813 L-Isoleucine [cytosol] + 0.548692 L-Leucine [cytosol] + 0.00246544 lysophosphatidylcholine (homo sapiens) [cytosol] + 0.552717 L-Lysine [cytosol] + 0.00145301 monoacylglycerol 2 (homo sapiens) [cytosol] + 0.00495104 octadecanoate (n-C18:0) [cytosol] + 0.0280299 octadecenoate (n-C18:1) [cytosol] + 0.0106235 phosphatidic acid (homo sapiens) [cytosol] + 0.00500597 phosphatidylinositol (homo sapiens) [cytosol] + 0.0228331 Phosphatidylcholine (homo sapiens) [cytosol] + 0.0181752 phosphatidylethanolamine (homo sapiens) [cytosol] + 0.170743 L-Phenylalanine [cytosol] + 0.00679497 phosphatidylserine (homo sapiens) [cytosol] + 0.385852 L-Serine [cytosol] + 0.0101951 sphingomyelin (homo sapiens) [cytosol] + 0.378004 L-Threonine [cytosol] + 0.0398475 L-Tryptophan [cytosol] + 0.150141 L-Tyrosine [cytosol] + 0.0631977 UTP [cytosol] + 0.385554 L-Valine [cytosol] + 0.23785 L-Proline [mitochondrion] + 0.0291273 Cholesterol [endoplasmic reticulum] + 0.0248674 cholesterol ester [endoplasmic reticulum] → 35 ADP [cytosol] + 35 H+ [cytosol] + 35 Phosphate [cytosol]. biomass_reaction, no gene assigned.
- H2O + Octadecenoyl-CoA (n-C18:1CoA) → Coenzyme A + H+ + octadecenoate (n-C18:1) in the cytosol. RE3245C, no gene assigned.
- Flavin adenine dinucleotide oxidized + H+ + Nicotinamide adenine dinucleotide - reduced → Flavin adenine dinucleotide reduced + Nicotinamide adenine dinucleotide in the cytosol. RE3347C, no gene assigned.
- Nicotinamide adenine dinucleotide + L-Threonine → H+ + Nicotinamide adenine dinucleotide - reduced + L-2-Amino-3-oxobutanoate in the cytosol. THR3D, no gene assigned.
- 10-Formyltetrahydrofolate + H2O + Nicotinamide adenine dinucleotide phosphate → CO2 + H+ + Nicotinamide adenine dinucleotide phosphate - reduced + 5,6,7,8-Tetrahydrofolate in the mitochondrion. FTHFDHm, no gene assigned.
- Nicotinamide adenine dinucleotide phosphate - reduced → H+ + Nicotinamide adenine dinucleotide phosphate in the cytosol. DM_nadph[c], no gene assigned.
- Nicotinamide adenine dinucleotide phosphate - reduced → H+ + Nicotinamide adenine dinucleotide phosphate in the mitochondrion. DM_nadph[m], no gene assigned.
- Nicotinamide adenine dinucleotide - reduced + Nicotinamide adenine dinucleotide phosphate → Nicotinamide adenine dinucleotide + Nicotinamide adenine dinucleotide phosphate - reduced in the mitochondrion. DM_nadh_trans[m], no gene assigned.